Lipid Cell Wall Metabolism in an organism or community that the file does not name
Subsystem of Mb_iAF692 (ankueken/network_reduction_by_balanced_complexes), a genome-scale metabolic model of an organism or community that the file does not name. It holds 46 reactions and 27 genes.

1. acetyl CoA C acetyltransferase
   2 Acetyl CoA -> Acetoacetyl CoA + CoA  (cytosol)
   Genes: MBd4771
   Note: PROTEIN_ASSOCIATION: AtoB
PROTEIN_CLASS: 2.3.1.9

2. Hydroxymethylglutaryl CoA synthase ir
   Acetoacetyl CoA + Acetyl CoA + H2O -> CoA + H + Hydroxymethylglutaryl CoA  (cytosol)
   Genes: MBd4770
   Note: PROTEIN_ASSOCIATION: MvaS
PROTEIN_CLASS: 4.1.3.5

3. Hydroxymethylglutaryl CoA reductase ir
   2 H + Hydroxymethylglutaryl CoA + 2 Nicotinamide adenine dinucleotide phosphate reduced -> CoA + R Mevalonate + 2 NADP+  (cytosol)
   Genes: MBd2891
   Note: PROTEIN_ASSOCIATION: Hmg1
PROTEIN_CLASS: 1.1.1.34

4. mevalonate kinase atp, EC 2.7.1.36
   ATP + R Mevalonate -> R 5 Phosphomevalonate + ADP + H  (cytosol)
   Genes: MBd3958
   Note: PROTEIN_ASSOCIATION: Mvk.1
PROTEIN_CLASS: 2.7.1.36

5. phosphomevalonate kinase, EC 2.7.4.2
   R 5 Phosphomevalonate + ATP -> R 5 Diphosphomevalonate + ADP  (cytosol)
   Note: PROTEIN_ASSOCIATION:
PROTEIN_CLASS: 2.7.4.2

6. diphosphomevalonate decarboxylase, EC 4.1.1.33
   R 5 Diphosphomevalonate + ATP -> ADP + CO2 + Isopentenyl diphosphate + Phosphate  (cytosol)
   Note: PROTEIN_ASSOCIATION:
PROTEIN_CLASS: 4.1.1.33

7. dimethylallyltranstransferase, EC 2.5.1.1
   Dimethylallyl diphosphate + Isopentenyl diphosphate -> Geranyl diphosphate + Diphosphate  (cytosol)
   Genes: MBd3963
   Note: PROTEIN_ASSOCIATION: IdsA
PROTEIN_CLASS: 2.5.1.1

8. geranyltranstransferase, EC 2.5.1.10
   Geranyl diphosphate + Isopentenyl diphosphate -> Farnesyl diphosphate + Diphosphate  (cytosol)
   Genes: MBd3498 or MBd3120 or MBd0032 or MBd3963
   Note: PROTEIN_ASSOCIATION: ( UppS3 ) or ( UppS2 ) or ( UppS1 ) or ( IdsA )
PROTEIN_CLASS: 2.5.1.10

9. farnesyltranstransferase, EC 2.5.1.29
   Farnesyl diphosphate + Isopentenyl diphosphate -> Geranylgeranyl diphosphate + Diphosphate  (cytosol)
   Genes: MBd0032 or MBd3120 or MBd3498 or MBd3051
   Note: PROTEIN_ASSOCIATION: ( UppS1 ) or ( UppS2 ) or ( UppS3 ) or ( IspA )
PROTEIN_CLASS: 2.5.1.29

10. digeranylgeranylglyceryl phosphate synthase
   Geranylgeranyl diphosphate + S 3 O geranylgeranylglyceryl phosphate -> digeranylgeranylglyceryl phosphate + Diphosphate  (cytosol)
   Note: PROTEIN_ASSOCIATION:
PROTEIN_CLASS:

11. CDP 2 3 di O geranylgeranyl sn glycerol synthase
   CTP + digeranylgeranylglyceryl phosphate + H -> CDP 2 3 digeranylgeranyl sn glycerol + Diphosphate  (cytosol)
   Note: PROTEIN_ASSOCIATION:
PROTEIN_CLASS: 2.7.7.41

12. CDP alcohol phosphatidyltransferase glycerol 1 phosphate
   CDP 2 3 digeranylgeranyl sn glycerol + Glycerol 1 phosphate -> CMP + 2 3 di O geranyl sn glycerol 1 phospho 3 sn glycerol phosphate + H  (cytosol)
   Genes: MBd4578
   Note: PROTEIN_ASSOCIATION: PgsA
PROTEIN_CLASS: 2.7.8.5

13. digeranyl sn glycerol 1 phospho 3 sn glycerol phosphatase
   2 3 di O geranyl sn glycerol 1 phospho 3 sn glycerol phosphate + H2O -> 2 3 di O geranyl sn glycerol 1 phospho 3 sn glycerol + Phosphate  (cytosol)
   Genes: MBd1368
   Note: PROTEIN_ASSOCIATION: PgpB
PROTEIN_CLASS:

14. archaetidylglycerol hydrogenase
   2 3 di O geranyl sn glycerol 1 phospho 3 sn glycerol + 8 H + 8 Nicotinamide adenine dinucleotide phosphate reduced -> 2 3 di O phytanyl sn glycerol 1 phospho 3 sn glycerol + 8 NADP+  (cytosol)
   Genes: MBd3667 or MBd0847 or MBd3668 or MBd3669
   Note: PROTEIN_ASSOCIATION: Ger
PROTEIN_CLASS:

15. CDP 2 3 di O geranylgeranyl sn glyceroserine O archaetidyltransferase
   CDP 2 3 digeranylgeranyl sn glycerol + L Serine -> CMP + 2 3 di O geranylgeranyl sn glyceroserine + H  (cytosol)
   Genes: MBd4987
   Note: PROTEIN_ASSOCIATION: Pss
PROTEIN_CLASS: 2.7.8.8

16. archaetidylserine hydrogenase
   2 3 di O geranylgeranyl sn glyceroserine + 8 H + 8 Nicotinamide adenine dinucleotide phosphate reduced -> 2 3 O phytanyl sn glycero 1 phosphoserine + 8 NADP+  (cytosol)
   Genes: MBd3667 or MBd0847 or MBd3668 or MBd3669
   Note: PROTEIN_ASSOCIATION: Ger
PROTEIN_CLASS:

17. archaetidylserine decarboxylase
   2 3 O phytanyl sn glycero 1 phosphoserine + H -> CO2 + 2 3 O phytanyl sn glycero 1 phosphoethanolamine  (cytosol)
   Genes: MBd4986
   Note: PROTEIN_ASSOCIATION: Psd
PROTEIN_CLASS:

18. CDP digeranyl sn glycero myo inositol 3 phosphatidyltransferase
   CDP 2 3 digeranylgeranyl sn glycerol + myo Inositol -> CMP + 2 3 di O geranyl sn glycero 1 phospho myo inositol + H  (cytosol)
   Genes: MBd3918
   Note: PROTEIN_ASSOCIATION: PgsA1
PROTEIN_CLASS: 2.7.8.11

19. archaetidylinositol hydrogenase
   2 3 di O geranyl sn glycero 1 phospho myo inositol + 8 H + 8 Nicotinamide adenine dinucleotide phosphate reduced -> 2 3 O phytanyl sn glycero 1 phospho myo inositol + 8 NADP+  (cytosol)
   Genes: MBd3667 or MBd0847 or MBd3668 or MBd3669
   Note: PROTEIN_ASSOCIATION: Ger
PROTEIN_CLASS:

20. archaeatidylinositol N acetylglucosaminyltransferase
   2 3 O phytanyl sn glycero 1 phospho myo inositol + UDP N acetyl D glucosamine -> N Acetyl D glucosaminyl archaetidylinositol + H + UDP  (cytosol)
   Genes: MBd3774
   Note: PROTEIN_ASSOCIATION: Pig1
PROTEIN_CLASS: 2.4.1.198

21. N acetylglucosaminylarchaeatidylinositol deacetylase
   N Acetyl D glucosaminyl archaetidylinositol + H2O -> Acetate + glucosaminyl archaetidyl myo inositol  (cytosol)
   Genes: MBd3261
   Note: PROTEIN_ASSOCIATION: Pig2
PROTEIN_CLASS:

22. geranylgeranylglyceryl phosphate synthase
   Geranylgeranyl diphosphate + Glycerol 1 phosphate -> S 3 O geranylgeranylglyceryl phosphate + Diphosphate  (cytosol)
   Genes: MBd4296
   Note: PROTEIN_ASSOCIATION: Dgp1
PROTEIN_CLASS:

23. 2 O 3 hydroxy geranyl 3 O geranyl sn glycerol synthase
   3 hydroxy geranylgeranyl diphosphate + S 3 O geranylgeranylglyceryl phosphate -> 2 O 3 hydroxy geranyl 3 O geranyl sn glycerol + Diphosphate  (cytosol)
   Note: PROTEIN_ASSOCIATION:
PROTEIN_CLASS:

24. CDP 2 O 3 hydroxy geranyl 3 O geranyl sn glycerol synthase
   2 O 3 hydroxy geranyl 3 O geranyl sn glycerol + CTP + H -> CDP 2 O 3 hydroxy geranyl 3 O geranyl sn glycerol + Diphosphate  (cytosol)
   Note: PROTEIN_ASSOCIATION:
PROTEIN_CLASS:

25. CDP alcohol phosphatidyltransferase glycerol 1 phosphate hydroxy
   CDP 2 O 3 hydroxy geranyl 3 O geranyl sn glycerol + Glycerol 1 phosphate -> 2 O 3 hydroxy geranyl 3 O geranyl sn glycerol 1 phospho 3 sn glycerol phosphate + CMP + H  (cytosol)
   Genes: MBd4578
   Note: PROTEIN_ASSOCIATION: PgsA
PROTEIN_CLASS:

26. digeranyl sn glycerol 1 phospho 3 sn glycerol phosphatase hydroxy
   2 O 3 hydroxy geranyl 3 O geranyl sn glycerol 1 phospho 3 sn glycerol phosphate + H2O -> 2 O 3 hydroxy geranyl 3 O geranyl sn glycerol 1 phospho 3 sn glycerol + Phosphate  (cytosol)
   Genes: MBd1368
   Note: PROTEIN_ASSOCIATION: PgpB
PROTEIN_CLASS:

27. hydroxyarchaetidylglycerol hydrogenase
   2 O 3 hydroxy geranyl 3 O geranyl sn glycerol 1 phospho 3 sn glycerol + 7 H + 7 Nicotinamide adenine dinucleotide phosphate reduced -> 2 O 3 hydroxy phytanyl 3 O phytanyl sn glycerol 1 phospho 3 sn glycerol + 7 NADP+  (cytosol)
   Genes: MBd3667 or MBd0847 or MBd3668 or MBd3669
   Note: PROTEIN_ASSOCIATION: Ger
PROTEIN_CLASS:

28. CDP 2 O 3 hydroxy geranyl 3 O geranyl sn glyceroserine O archaetidyltransferase
   CDP 2 O 3 hydroxy geranyl 3 O geranyl sn glycerol + L Serine -> 2 O 3 hydroxy geranyl 3 O geranyl sn glyceroserine + CMP + H  (cytosol)
   Genes: MBd4987
   Note: PROTEIN_ASSOCIATION: Pss
PROTEIN_CLASS:

29. hydroxyarchaetidylserine hydrogenase
   2 O 3 hydroxy geranyl 3 O geranyl sn glyceroserine + 7 H + 7 Nicotinamide adenine dinucleotide phosphate reduced -> 2 O 3 hydroxy phytanyl 3 O phytanyl sn glycero l phosphoserine + 7 NADP+  (cytosol)
   Genes: MBd3667 or MBd0847 or MBd3668 or MBd3669
   Note: PROTEIN_ASSOCIATION: Ger
PROTEIN_CLASS:

30. hydroxyarchaetidylserine decarboxylase
   2 O 3 hydroxy phytanyl 3 O phytanyl sn glycero l phosphoserine + H -> 2 O 3 hydroxy phytanyl 3 O phytanyl sn glycero l phosphoethanolamine + CO2  (cytosol)
   Genes: MBd4986
   Note: PROTEIN_ASSOCIATION: Psd
PROTEIN_CLASS:

31. CDP digeranyl sn glycero myo inositol 3 phosphatidyltransferase 3 hydroxy
   CDP 2 O 3 hydroxy geranyl 3 O geranyl sn glycerol + myo Inositol -> 2 O 3 hydroxy geranyl 3 O geranyl sn glycero 1 phospho myo inositol + CMP + H  (cytosol)
   Genes: MBd3918
   Note: PROTEIN_ASSOCIATION: PgsA1
PROTEIN_CLASS:

32. hydroxyarchaetidylinositol hydrogenase
   2 O 3 hydroxy geranyl 3 O geranyl sn glycero 1 phospho myo inositol + 7 H + 7 Nicotinamide adenine dinucleotide phosphate reduced -> 2 O 3 hydroxyl phytanyl 3 O phytanyl sn glycero 1 phospho myo inositol + 7 NADP+  (cytosol)
   Genes: MBd3667 or MBd0847 or MBd3668 or MBd3669
   Note: PROTEIN_ASSOCIATION: Ger
PROTEIN_CLASS:

33. dimethylallyltranstransferase 3 hydroxy
   Isopentenyl diphosphate + methyl 3 hydroxyl diphosphate -> 3 hydroxy geranyl diphsophate + Diphosphate  (cytosol)
   Genes: MBd3963
   Note: PROTEIN_ASSOCIATION: IdsA
PROTEIN_CLASS:

34. geranyltranstransferase 3 hydroxy
   3 hydroxy geranyl diphsophate + Isopentenyl diphosphate -> 3 hydroxy farnesyl diphosphate + Diphosphate  (cytosol)
   Genes: MBd0032 or MBd3120 or MBd3498 or MBd3963
   Note: PROTEIN_ASSOCIATION: ( UppS1 ) or ( UppS2 ) or ( UppS3 ) or ( IdsA )
PROTEIN_CLASS:

35. farnesyltranstransferase 3 hyroxy
   3 hydroxy farnesyl diphosphate + Isopentenyl diphosphate -> 3 hydroxy geranylgeranyl diphosphate + Diphosphate  (cytosol)
   Genes: MBd0032 or MBd3120 or MBd3498 or MBd3051
   Note: PROTEIN_ASSOCIATION: ( UppS1 ) or ( UppS2 ) or ( UppS3 ) or ( IspA )
PROTEIN_CLASS:

36. diphosphomevalonate decarboxylase 2
   R 5 Diphosphomevalonate + H -> CO2 + methyl 3 hydroxyl diphosphate  (cytosol)
   Note: PROTEIN_ASSOCIATION:
PROTEIN_CLASS:

37. glucosamine 1 phosphate N acetyltransferase, EC 2.3.1.157, 2.3.1.4
   Acetyl CoA + D Glucosamine 1 phosphate -> N Acetyl D glucosamine 1 phosphate + CoA + H  (cytosol)
   Genes: MBd1903 or MBd1906
   Note: PROTEIN_ASSOCIATION: ( GlmU2 ) or ( GlmU1 )
PROTEIN_CLASS: 2.3.1.157

38. UDP N acetylglucosamine diphosphorylase, EC 2.7.7.23
   N Acetyl D glucosamine 1 phosphate + H + UTP -> Diphosphate + UDP N acetyl D glucosamine  (cytosol)
   Genes: MBd1906 or MBd1903
   Note: PROTEIN_ASSOCIATION: ( GlmU1 ) or ( GlmU2 )
PROTEIN_CLASS: 2.7.7.23

39. UDP N acetylglucosamine 2 epimerase, EC 5.1.3.14
   UDP N acetyl D glucosamine -> UDP N acetyl D mannosamine  (cytosol)
   Genes: MBd0571 or MBd2431
   Note: PROTEIN_ASSOCIATION: WecB
PROTEIN_CLASS: 5.1.3.14

40. UDP N acetylglucosamine 2 epimerase, EC 5.1.3.14
   UDP N acetyl D mannosamine -> UDP N acetyl D glucosamine  (cytosol)
   Genes: MBd0571 or MBd2431
   Note: PROTEIN_ASSOCIATION: WecB
PROTEIN_CLASS: 5.1.3.14

41. UDP N acetyl D glucosamine 2 epimerase Hydrolysis, EC 3.2.1.183, 5.1.3.14, 5.1.3.7
   H2O + UDP N acetyl D glucosamine -> N Acetyl D mannosamine + H + UDP  (cytosol)
   Genes: MBd0571 or MBd2431
   Note: PROTEIN_ASSOCIATION: WecB
PROTEIN_CLASS: 5.1.3.14

42. UDP N acetyl D glucosamine 2 epimerase Hydrolysis, EC 3.2.1.183, 5.1.3.14, 5.1.3.7
   N Acetyl D mannosamine + H + UDP -> H2O + UDP N acetyl D glucosamine  (cytosol)
   Genes: MBd0571 or MBd2431
   Note: PROTEIN_ASSOCIATION: WecB
PROTEIN_CLASS: 5.1.3.14

43. glycerol 1 phosphate dehydrogenase NAD
   Dihydroxyacetone phosphate + H + Nicotinamide adenine dinucleotide reduced -> Glycerol 1 phosphate + NAD+  (cytosol)
   Genes: MBd3171
   Note: PROTEIN_ASSOCIATION: GldA1
PROTEIN_CLASS: 1.1.1.261

44. glycerol 1 phosphate dehydrogenase NAD
   Glycerol 1 phosphate + NAD+ -> Dihydroxyacetone phosphate + H + Nicotinamide adenine dinucleotide reduced  (cytosol)
   Genes: MBd3171
   Note: PROTEIN_ASSOCIATION: GldA1
PROTEIN_CLASS: 1.1.1.261

45. phosphoglucosamine mutase, EC 5.4.2.10
   D Glucosamine 1 phosphate -> D Glucosamine 6 phosphate  (cytosol)
   Genes: MBd1905
   Note: PROTEIN_ASSOCIATION: GlmM1
PROTEIN_CLASS: 5.4.2.10

46. phosphoglucosamine mutase, EC 5.4.2.10
   D Glucosamine 6 phosphate -> D Glucosamine 1 phosphate  (cytosol)
   Genes: MBd1905
   Note: PROTEIN_ASSOCIATION: GlmM1
PROTEIN_CLASS: 5.4.2.10

Genes: MBd4771, MBd3774, MBd3261, MBd4986, MBd3667, MBd0847, MBd3668, MBd3669, MBd4578, MBd4987, MBd3918, MBd1368, MBd3963, MBd0032, MBd3120, MBd3498, MBd3051, MBd1903, MBd1906, MBd3171, MBd4296, MBd2891, MBd4770, MBd3958, MBd1905, MBd0571, MBd2431